AGORA2 Escherichia coli F11: Purine catabolism
Organism: Escherichia coli F11
17 reactions and 26 genes.

1. 5aizc decarboxylase, EC 4.1.1.21
   5-amino-1-(5-phospho-D-ribosyl)imidazole-4-carboxylate + H+ => 5-amino-1-(5-phospho-D-ribosyl)imidazole + CO2  (cytosol)
   Genes: (ECF11_RS12535 and ECF11_RS12540) or ECF11_RS12535 or ECF11_RS12540

2. 5-Hydroxyisourate amidohydrolase
   5-Hydroxyisourate + H2O <=> 5-Hydroxy-2-oxo-4-ureido-2,5-dihydro-1H-imidazole-5-carboxylate + H+  (cytosol)
   Genes: ECF11_RS13425 or WP_000126540.1

3. Adenosine Deaminase, EC 3.5.4.4
   Adenosine + H2O + H+ => Inosine + Ammonium  (cytosol)
   Genes: ECF11_RS18780 or WP_000567511.1

4. Purine-Nucleoside Phosphorylase (Inosine), EC 2.4.2.1, 2.4.2.15
   Inosine + phosphate <=> Hypoxanthine + alpha-D-Ribose 1-phosphate  (cytosol)
   Genes: ECF11_RS17180 or ECF11_RS25110 or (WP_000224879.1 or WP_000283878.1)

5. Purine-Nucleoside Phosphorylase (Deoxyinosine), EC 2.4.2.1, 2.4.2.4
   Deoxyinosine + phosphate <=> 2-Deoxy-D-ribose 1-phosphate + Hypoxanthine  (cytosol)
   Genes: ECF11_RS17180 or ECF11_RS25110 or (WP_000283878.1 or WP_000224879.1)

6. Purine-Nucleoside Phosphorylase (Deoxyadenosine), EC 2.4.2.1
   2-deoxyadenosine + phosphate <=> 2-Deoxy-D-ribose 1-phosphate + Adenine  (cytosol)
   Genes: ECF11_RS17180 or ECF11_RS25110 or (WP_000283878.1 or WP_000224879.1)

7. Purine-Nucleoside Phosphorylase (Deoxyguanosine), EC 2.4.2.1, 2.4.2.4
   Deoxyguanosine + phosphate <=> 2-Deoxy-D-ribose 1-phosphate + Guanine  (cytosol)
   Genes: ECF11_RS17180 or ECF11_RS25110 or (WP_000283878.1 or WP_000224879.1)

8. Guanine Deaminase, EC 3.5.4.3
   Guanine + H2O + H+ => Ammonium + Xanthine  (cytosol)
   Genes: (WP_001296347.1 or ECF11_RS17595) or (ECF11_RS18780 or WP_000567511.1)

9. Xanthine phosphoribosyltransferase, reversible, EC 2.4.2.22, 2.4.2.8
   Diphosphate + Xanthosine 5-phosphate <=> 5-Phospho-alpha-D-ribose 1-diphosphate + Xanthine  (cytosol)
   Genes: ECF11_RS15345 or ECF11_RS07950 or WP_001291991.1

10. Xanthine:NAD+ Oxidoreductase, EC 1.17.1.4
   H2O + NAD+ + Xanthine => H+ + NADH + Urate  (cytosol)
   Genes: ECF11_RS17510 and ECF11_RS17520 and ECF11_RS17515

11. Purine-Nucleoside Phosphorylase (Guanosine), EC 2.4.2.1, 2.4.2.15
   Guanosine + phosphate <=> Guanine + alpha-D-Ribose 1-phosphate  (cytosol)
   Genes: ECF11_RS17180 or ECF11_RS25110 or (WP_000283878.1 or WP_000224879.1)

12. Purine nucleoside:orthophosphate ribosyltransferase
   Nebularine + phosphate <=> Purine + alpha-D-Ribose 1-phosphate  (cytosol)
   Genes: WP_000283878.1 or WP_000224879.1

13. adenosine hydrolase, EC 3.2.2.8
   Adenosine + H2O => Adenine + D-ribose  (cytosol)
   Genes: ECF11_RS01170 or ECF11_RS22450

14. allantoinase, EC 3.5.2.5
   Allantoin + H2O => allantoate + H+  (cytosol)
   Genes: ECF11_RS12485

15. 5-Nucleotidase (IMP), EC 3.1.3.5, 3.1.3.99
   H2O + IMP => Inosine + phosphate  (cytosol)
   Genes: ECF11_RS20040 or ECF11_RS14765

16. ureidoglycolate dehydrogenase, EC 1.1.1.154
   NAD+ + (-)-Ureidoglycolate => H+ + NADH + Oxalureate  (cytosol)
   Genes: (WP_000703882.1 or ECF11_RS12510 or WP_000214542.1) or (WP_000214542.1 or ECF11_RS12510 or WP_000703882.1)

17. (S)-urdglyc[c]:nad[c]P+ oxidoreductase, EC 1.1.1.154
   NADP+ + (-)-Ureidoglycolate <=> H+ + NADPH + Oxalureate  (cytosol)
   Genes: (WP_000214542.1 or ECF11_RS12510 or WP_000703882.1) or (WP_000703882.1 or ECF11_RS12510 or WP_000214542.1)